One subsystem of AGORA2 Enterococcus faecalis UAA948, a genome-scale metabolic model of Enterococcus faecalis UAA948, version 2.01: 18 reactions and 2 genes.

reaction | equation | compartment | EC | gene rule | PMID
Hydrolysis of L-alanyl-L-aspartate | L-alanyl-L-aspartate + H2O ⇌ L-alanine + L-aspartate | cytosol | 3.4.11.23 | U9G_RS14070 or U9G_RS08915 | -
Hydrolysis of L-alanyl-L-glutamine | L-alanyl-L-glutamine + H2O ⇌ L-alanine + L-glutamine | cytosol | 3.4.11.23 | U9G_RS14070 or U9G_RS08915 | -
Hydrolysis of L-alanyl-L-glutamate | L-alanyl-L-glutamate + H2O ⇌ L-alanine + L-glutamate | cytosol | 3.4.11.23 | U9G_RS14070 or U9G_RS08915 | -
Hydrolysis of L-alanylglycine | L-alanylglycine + H2O ⇌ L-alanine + Glycine | cytosol | 3.4.11.23 | U9G_RS14070 or U9G_RS08915 | -
Hydrolysis of L-alanyl-L-histidine | L-alanyl-L-histidine + H2O ⇌ L-alanine + L-histidine | cytosol | 3.4.11.23 | U9G_RS14070 or U9G_RS08915 | -
Hydrolysis of L-alanyl-L-leucine | L-alanyl-L-leucine + H2O ⇌ L-alanine + L-leucine | cytosol | 3.4.11.23 | U9G_RS14070 or U9G_RS08915 | -
Hydrolysis of L-alanyl-L-threonine | L-alanyl-L-threonine + H2O ⇌ L-alanine + L-threonine | cytosol | 3.4.11.23 | U9G_RS14070 or U9G_RS08915 | -
Hydrolysis of L-methionyl-L-alanine | H2O + L-methionyl-L-alanine ⇌ L-alanine + L-methionine | cytosol | 3.4.11.23 | U9G_RS14070 or U9G_RS08915 | -
Hydrolysis of Glycyl-L-methionine | Glycyl-L-methionine + H2O ⇌ Glycine + L-methionine | cytosol | 3.4.11.23 | U9G_RS14070 or U9G_RS08915 | -
Hydrolysis of Glycyl-L-asparagine | Glycyl-L-asparagine + H2O ⇌ L-asparagine + Glycine | cytosol | 3.4.11.23 | U9G_RS14070 or U9G_RS08915 | -
Hydrolysis of Glycyl-L-aspartate | Glycyl-L-aspartate + H2O ⇌ L-aspartate + Glycine | cytosol | 3.4.11.23 | U9G_RS14070 or U9G_RS08915 | -
Hydrolysis of Glycyl-L-glutamine | Glycyl-L-glutamine + H2O ⇌ L-glutamine + Glycine | cytosol | 3.4.11.23 | U9G_RS14070 or U9G_RS08915 | -
Hydrolysis of Glycyl-L-glutamate | Glycyl-L-glutamate + H2O ⇌ L-glutamate + Glycine | cytosol | 3.4.11.23 | U9G_RS14070 or U9G_RS08915 | -
Hydrolysis of Glycylleucine | Glycylleucine + H2O ⇌ Glycine + L-leucine | cytosol | 3.4.11.2 | U9G_RS14070 or U9G_RS08915 | -
Hydrolysis of Glycylphenylalanine | Glycylphenylalanine + H2O ⇌ Glycine + L-phenylalanine | cytosol | 3.4.11.2 | U9G_RS14070 or U9G_RS08915 | -
Hydrolysis of Prolylglycine | Glycylproline + H2O ⇌ Glycine + L-proline | cytosol | 3.4.13.18 | U9G_RS14070 or U9G_RS08915 | -
Hydrolysis of Glycyl-L-tyrosine | Glycyl-L-tyrosine + H2O ⇌ Glycine + L-tyrosine | cytosol | 3.4.11.23 | U9G_RS14070 or U9G_RS08915 | -
Gly-Cys aminopeptidase | Gly-Cys + H2O → L-cysteine + Glycine | cytosol | - | U9G_RS14070 or U9G_RS08915 | -

Genes: U9G_RS14070, U9G_RS08915

Subsystem: Peptide metabolism